iCHO2101 (LewisLabUCSD/iCHO3K): PYRUVATE METABOLISM
Organism: an organism or community that the file does not name
31 reactions and 36 genes.

reaction | equation | compartment | EC | gene rule | PMID
LCADi_Dm: lactaldehyde dehydrogenase, mitochondrial | H2O + NAD(1-) + (R)-lactaldehyde -> 2 H+ + NADH(2-) + (R)-lactate | mitochondrion | 1.2.1.23, 1.2.1.3 | (100765516) or (100772225) | -
LDH_Lm: L-lactate dehydrogenase | NAD(1-) + (S)-lactate <-> H+ + NADH(2-) + pyruvate | mitochondrion | 1.1.1.27 | 100689064 | -
PCm: pyruvate carboxylase | ATP(4-) + Bicarbonate + pyruvate -> H+ + ADP(3-) + phosphate + Oxaloacetate | mitochondrion | 6.4.1.1 | 100758970 | -
LCADim: lactaldehyde dehydrogenase, mitochondrial | H2O + NAD(1-) + (S)-lactaldehyde -> 2 H+ + NADH(2-) + (S)-lactate | mitochondrion | - | (100765516) or (100772225) | -
ME2m: malic enzyme (NADP), mitochondrial | NADP(-3) + (S)-malate(2-) -> NADPH(-4) + CO2 + pyruvate | mitochondrion | 1.1.1.40 | (100764482) or (100771311) | -
MGSA: methylglyoxal synthase | Dihydroxyacetone phosphate -> phosphate + methylglyoxal | cytosol | 4.2.3.3 | none (spontaneous) | -
LALDO2x: D-Lactaldehyde:NAD+ 1-oxidoreductase | H+ + NADH(2-) + methylglyoxal -> NAD(1-) + (R)-lactaldehyde | cytosol | 1.1.1.78, 1.1.1.79 | 100751272 | -
ALCD22_D: alcohol dehydrogenase (D-lactaldehyde) | NAD(1-) + (R)-lactaldehyde -> H+ + NADH(2-) + methylglyoxal | cytosol | - | (100767633) or (100756617) or (100760081) or (100767061) or (100759210) or (100767929) or (100764101) or (100773005) | -
ALR2: aldose reductase (methylglyoxal) | H+ + NADPH(-4) + methylglyoxal -> NADP(-3) + hydroxyacetone | cytosol | 1.1.1, 1.1.1.- | (100751755) or (100751272) or (100689106) | -
ACTLMO: acetol monooxygenase | O2 + H+ + NADPH(-4) + hydroxyacetone -> NADP(-3) + 2 H2O + methylglyoxal | cytosol | - | 100765891 | -
LGTHL: lactoylglutathione lyase | Reduced glutathione + methylglyoxal -> (R)-S-lactoylglutathionate(1-) | cytosol | 4.4.1.5 | 100764266 | -
GLYOX: hydroxyacylglutathione hydrolase | H2O + (R)-S-lactoylglutathionate(1-) -> H+ + (R)-lactate + Reduced glutathione | cytosol | 3.1.2.6 | (100765715) or (100772931) | -
LALDO: D-Lactaldehyde:NAD+ oxidoreductase (glutathione-formylating) | NAD(1-) + Reduced glutathione + (R)-lactaldehyde <-> H+ + NADH(2-) + (R)-S-lactoylglutathionate(1-) | cytosol | - | 100767929 | -
PPDOx: Propane-1,2-diol:NAD+ 1-oxidoreductase | H+ + NADH(2-) + (R)-lactaldehyde -> NAD(1-) + (R)-propane-1,2-diol | cytosol | - | 100751272 | -
ALCD21_D: alcohol dehydrogenase (D-1,2-propanediol) | NAD(1-) + (R)-propane-1,2-diol -> H+ + NADH(2-) + (R)-lactaldehyde | cytosol | 1.1.1.77 | (100767633) or (100756617) or (100760081) or (100767061) or (100759210) or (100767929) or (100764101) or (100773005) | -
LCADi_D: lactaldehyde dehydrogenase | NAD(1-) + H2O + (R)-lactaldehyde -> 2 H+ + NADH(2-) + (R)-lactate | cytosol | 1.2.1.23, 1.2.1.3 | (100756470) or (100768227) or (100755596) or (100757658) or (100757371) or (100756509) or (100758951) or (100763332) or (100772304) | -
LDH_D: D-lactate dehydrogenase | NAD(1-) + (R)-lactate <-> H+ + NADH(2-) + pyruvate | cytosol | 1.1.1.28 | 100769710 | -
PPDOy: Propane-1,2-diol:NADP+ 1-oxidoreductase | H+ + NADPH(-4) + (R)-lactaldehyde -> NADP(-3) + (R)-propane-1,2-diol | cytosol | 1.1.1 | (100689106) or (100757262) or (100689318) or (100751272) | -
ME2: malic enzyme (NADP) | NADP(-3) + (S)-malate(2-) -> NADPH(-4) + CO2 + pyruvate | cytosol | 1.1.1.40 | 100767908 | -
ACTNMO: acetone monooxygenase | O2 + H+ + NADPH(-4) + Acetone -> NADP(-3) + H2O + hydroxyacetone | cytosol | - | 100765891 | -
ALR3: aldose reductase (acetol) | H+ + NADPH(-4) + hydroxyacetone -> NADP(-3) + (S)-propane-1,2-diol | cytosol | - | (100751755) or (100751272) or (100689106) | -
ALCD21_L: alcohol dehydrogenase (L-1,2-propanediol) | NAD(1-) + (S)-propane-1,2-diol -> H+ + NADH(2-) + (S)-lactaldehyde | cytosol | - | (100767633) or (100756617) or (100760081) or (100767061) or (100759210) or (100767929) or (100764101) or (100773005) | -
ALCD22_L: alcohol dehydrogenase (L-lactaldehyde) | NAD(1-) + (S)-lactaldehyde -> H+ + NADH(2-) + methylglyoxal | cytosol | 1.1.1.21, 1.1.1.6, 1.1.1.78 | (100767633) or (100756617) or (100760081) or (100767061) or (100759210) or (100767929) or (100764101) or (100773005) | -
LALDD: D-lactaldehyde dehydrogenase | NADP(-3) + (R)-lactaldehyde <-> H+ + NADPH(-4) + methylglyoxal | cytosol | - | 100752744 | -
LCADi: lactaldehyde dehydrogenase | NAD(1-) + H2O + (S)-lactaldehyde -> 2 H+ + NADH(2-) + (S)-lactate | cytosol | 1.2.1.22 | (100756470) or (100768227) or (100755596) or (100757658) or (100757371) or (100756509) or (100758951) or (100763332) or (100772304) | -
MGSA2: methyglyoxylate synthase 2 (from g3p) | Glyceraldehyde 3-phosphate -> phosphate + methylglyoxal | cytosol | - | none (spontaneous) | -
ACOAHi: acetyl-CoA hydrolase | H2O + Acetyl-CoA -> H+ + CoA + acetate | cytosol | - | 100752768 | -
GLYOXm: hydroxyacylglutathione hydrolase, mitochondrial | H2O + (R)-S-lactoylglutathionate(1-) -> H+ + Reduced glutathione + (R)-lactate | mitochondrion | 3.1.2.6 | 100765715 | -
ME1m: malic enzyme (NAD), mitochondrial | NAD(1-) + (S)-malate(2-) -> NADH(2-) + CO2 + pyruvate | mitochondrion | 1.1.1.38, 1.1.1.39 | 100771311 | -
r0062: Acetyl-CoA hydrolase Pyruvate metabolism EC:3.1.2.1 | H2O + Acetyl-CoA -> H+ + CoA + acetate | mitochondrion | - | - | -
r0818: Transport reaction | dUMP [mitochondrion] -> dUMP [cytosol] | several | - | - | -